Organism: Homo sapiens
Category: Metabolite Pathway / Metabolic

Description:
A triglyceride (TG, triacylglycerol, TAG, or triacylglyceride) is an ester derived from glycerol and three fatty acids. Triglycerides are the main constituents of body fat in humans and other animals, as well as vegetable fat. They are also present in the blood to enable the bidirectional transference of adipose fat and blood glucose from the liver, and are a major component of human skin oils. (Wikipedia) De novo biosynthesis of triglycerides is also known as the phosphatidic acid pathway, and it is mainly associated with the liver and adipose tissue. All membrane-localized enzymes are coloured dark green in the image. First, dihydroxyacetone phosphate (or glycerone phosphate) from glycolysis is used by the cytosolic enzyme glycerol-3-phosphate dehydrogenase [NAD(+)] to synthesize sn-glycerol 3-phosphate. Second, the mitochondrial outer membrane enzyme glycerol-3-phosphate acyltransferase esterifies an acyl-group to the sn-1 position of sn-glycerol 3-phosphate to form 1-acyl-sn-glycerol 3-phosphate (lysophosphatidic acid or LPA). The next three steps are localized to the endoplasmic reticulum membrane. The enzyme 1-acyl-sn-glycerol-3-phosphate acyltransferase converts LPA into phosphatidic acid (1,2-diacyl-sn-glycerol 3-phosphate) by esterifying an acyl-group to the sn-2 position of the glycerol backbone. Next, magnesium-dependent phosphatidate phosphatase catalyzes the conversion of phosphatidic acid into diacylglycerol. Last, the enzyme diacylglycerol O-acyltransferase synthesizes triacylglycerol from diacylglycerol and a fatty acyl-CoA.

Proteins:
Glycerol-3-phosphate acyltransferase 1, mitochondrial (GPAM, Q9HCL2); Glycerol-3-phosphate dehydrogenase [NAD(+)], cytoplasmic (GPD1, P21695); 1-acyl-sn-glycerol-3-phosphate acyltransferase alpha (AGPAT1, Q99943); Diacylglycerol O-acyltransferase 1 (DGAT1, O75907); Phosphatidate phosphatase LPIN1 (LPIN1, Q14693)

Metabolites:
Coenzyme A; DG(i-21:0/14:0/0:0); Dihydroxyacetone phosphate; Glycerol 3-phosphate; Heptadecanoyl-CoA; Hydrogen Ion; Isoheneicosanoyl-CoA; LPA(i-21:0/0:0); NAD; NADH; PA(i-21:0/14:0); Phosphate; TG(i-21:0/14:0/17:0); Tetradecanoyl-CoA; Water

Reactions:
1. NADH + Dihydroxyacetone phosphate + Hydrogen Ion => NAD + Glycerol 3-phosphate; enzyme: Glycerol-3-phosphate dehydrogenase [NAD(+)], cytoplasmic (GPD1)
2. Isoheneicosanoyl-CoA + Glycerol 3-phosphate => Coenzyme A + LPA(i-21:0/0:0); enzyme: Glycerol-3-phosphate acyltransferase 1, mitochondrial (GPAM)
3. LPA(i-21:0/0:0) + Tetradecanoyl-CoA => Coenzyme A + PA(i-21:0/14:0); enzyme: 1-acyl-sn-glycerol-3-phosphate acyltransferase alpha (AGPAT1)
4. Water + PA(i-21:0/14:0) => DG(i-21:0/14:0/0:0) + Phosphate; enzyme: Phosphatidate phosphatase LPIN1 (LPIN1)
5. DG(i-21:0/14:0/0:0) + Heptadecanoyl-CoA => Coenzyme A + TG(i-21:0/14:0/17:0); enzyme: Diacylglycerol O-acyltransferase 1 (DGAT1)

Linked pathways:
Glycolysis via Dihydroxyacetone phosphate

References:
PMID 18238778, PMID 21873652, PMID 16214399, PMID 8944226, PMID 24549054, PMID 7772607, PMID 14702039, PMID 17974005

Pathway: De Novo Triacylglycerol Biosynthesis TG(i-21:0/14:0/17:0) (SMP0040801, PW041705)